Glutamate metabolism in an organism or community that the file does not name
Subsystem of ML_bin_9_pep (JianfengLiu1/Biohydrogen_GEMs_iMeta), a genome-scale metabolic model of an organism or community that the file does not name. It holds 7 reactions and 10 genes.
The model file names no subsystems; reactions are grouped by the subsystem or pathway that their identifiers have in BiGG, VMH, KEGG or MetaCyc, so a group may be only a fragment of its pathway.

reaction | equation | compartment | EC | gene rule | PMID
UDP N acetylglucosamine diphosphorylase | N-Acetyl-D-glucosamine 1-phosphate + H+ + UTP <-> Diphosphate + UDP-N-acetyl-D-galactosamine | cytosol | 2.7.7.23 | ML_bin_9_GM001056 | -
Glutamine synthetase | ATP + L-Glutamate + Ammonium -> ADP + L-Glutamine + H+ + Phosphate | cytosol | 6.3.1.2 | ML_bin_9_GM001441 | -
Glutaminase | L-Glutamine + H2O -> L-Glutamate + Ammonium | cytosol | 1.4.1.13, 1.4.7.1, 3.5.1.2, 3.5.1.38, 4.3.3.6, 6.3.4.2, 6.3.5.2, 6.3.5.4, 6.3.5.5 | ML_bin_9_GM000154 or ML_bin_9_GM000725 or ML_bin_9_GM001719 or ML_bin_9_GM001720 | -
Glutamate dehydrogenase  NAD | L-Glutamate + H2O + Nicotinamide adenine dinucleotide <-> 2-Oxoglutarate + H+ + Nicotinamide adenine dinucleotide - reduced + Ammonium | cytosol | 1.4.1.2, 1.4.1.3, 1.4.1.4 | ML_bin_9_GM000691 | -
Glutamate dehydrogenase (NADP) | L-Glutamate + H2O + Nicotinamide adenine dinucleotide phosphate <-> 2-Oxoglutarate + H+ + Nicotinamide adenine dinucleotide phosphate - reduced + Ammonium | cytosol | 1.4.1.13, 1.4.1.3, 1.4.1.4 | ML_bin_9_GM000499 or ML_bin_9_GM000691 | -
Glutamate synthase  NADH2 | 2-Oxoglutarate + L-Glutamine + H+ + Nicotinamide adenine dinucleotide - reduced -> 2 L-Glutamate + Nicotinamide adenine dinucleotide | cytosol | 1.4.1.14 | ML_bin_9_GM000725 or (ML_bin_9_GM000044 and ML_bin_9_GM001403) | -
Glutamate synthase (NADPH) | 2-Oxoglutarate + L-Glutamine + H+ + Nicotinamide adenine dinucleotide phosphate - reduced -> 2 L-Glutamate + Nicotinamide adenine dinucleotide phosphate | cytosol | 1.4.1.13 | ML_bin_9_GM000725 or ML_bin_9_GM001403 or (ML_bin_9_GM000725 and ML_bin_9_GM001403) | -

Genes: ML_bin_9_GM001441, ML_bin_9_GM000691, ML_bin_9_GM000499, ML_bin_9_GM000154, ML_bin_9_GM000725, ML_bin_9_GM001719, ML_bin_9_GM001720, ML_bin_9_GM000044, ML_bin_9_GM001403, ML_bin_9_GM001056